Cardiolipin Biosynthesis CL(18:0/18:4(6Z,9Z,12Z,15Z)/16:0/18:2(9Z,12Z)) (SMP0290190)

Organism: Mus musculus
Category: Metabolite Pathway / Metabolic

Description:
Cardiolipin (CL) is an important component of the inner mitochondrial membrane where it constitutes about 20% of the total lipid composition. It is essential for the optimal function of numerous enzymes that are involved in mitochondrial energy metabolism (Wikipedia). Cardiolipin biosynthesis occurs mainly in the mitochondria, but there also exists an alternative synthesis route for CDP-diacylglycerol that takes place in the endoplasmic reticulum. This second route may supplement this pathway. All membrane-localized enzymes are coloured dark green in the image. First, dihydroxyacetone phosphate (or glycerone phosphate) from glycolysis is used by the cytosolic enzyme glycerol-3-phosphate dehydrogenase [NAD(+)] to synthesize sn-glycerol 3-phosphate. Second, the mitochondrial outer membrane enzyme glycerol-3-phosphate acyltransferase esterifies an acyl-group to the sn-1 position of sn-glycerol 3-phosphate to form 1-acyl-sn-glycerol 3-phosphate (lysophosphatidic acid or LPA). Third, the enzyme 1-acyl-sn-glycerol-3-phosphate acyltransferase converts LPA into phosphatidic acid (PA or 1,2-diacyl-sn-glycerol 3-phosphate) by esterifying an acyl-group to the sn-2 position of the glycerol backbone. PA is then transferred to the inner mitochondrial membrane to continue cardiolipin synthesis. Fourth, magnesium-dependent phosphatidate cytidylyltransferase catalyzes the conversion of PA into CDP-diacylglycerol. Fifth, CDP-diacylglycerol--glycerol-3-phosphate 3-phosphatidyltransferase synthesizes phosphatidylglycerophosphate (PGP). Sixth, phosphatidylglycerophosphatase and protein-tyrosine phosphatase dephosphorylates PGP to form phosphatidylglycerol (PG). Last, cardiolipin synthase catalyzes the synthesis of cardiolipin by transferring a phosphatidyl group from a second CDP-diacylglycerol to PG. It requires a divalent metal cation cofactor.

Reactions among these elements:
1. Dihydroxyacetone phosphate + NADH => Glycerol 3-phosphate + NAD; enzyme: Glycerol-3-phosphate dehydrogenase [NAD(+)], cytoplasmic (Gpd1)
2. LysoPA(18:0/0:0) + Stearidonoyl-CoA => Coenzyme A + PA(18:0/18:4(6Z,9Z,12Z,15Z)); enzyme: 1-Acyl-sn-glycerol-3-phosphate acyltransferase epsilon

Proteins:
Glycerol-3-phosphate dehydrogenase [NAD(+)], cytoplasmic (Gpd1, P13707); Glycerol-3-phosphate dehydrogenase [NAD(+)], cytoplasmic (Gpd1, Q5DTS5); 1-Acyl-sn-glycerol-3-phosphate acyltransferase epsilon (Agpat5, Q9D1E8); 1-acyl-sn-glycerol-3-phosphate acyltransferase epsilon (Agpat5, Q8CGN6); Phosphatidate cytidylyltransferase 2 (Cds2, Q99L43); Phosphatidate cytidylyltransferase 2 (Cds2, Q6NSU1); CDP-diacylglycerol--glycerol-3-phosphate 3-phosphatidyltransferase, mitochondrial (Pgs1, Q8BHF7); CDP-diacylglycerol--glycerol-3-phosphate 3-phosphatidyltransferase, mitochondrial (Pgs1, Q8R4R7); Phosphatidylglycerophosphatase and protein-tyrosine phosphatase 1 (Ptpmt1, Q66GT5); Phosphatidylglycerophosphatase and protein-tyrosine phosphatase 1 (Ptpmt1, Q9D622); Glycerol-3-phosphate acyltransferase; Cardiolipin synthase

Genes in the diagram:
Gpam, Crls1

Metabolites:
CDP-DG(16:0/18:2(9Z,12Z)); Coenzyme A; Cytidine monophosphate; Cytidine triphosphate; Dihydroxyacetone phosphate; Glycerol 3-phosphate; Heptadecanoyl-CoA; Hydrogen Ion; LysoPA(18:0/0:0); NAD; NADH; PA(18:0/18:4(6Z,9Z,12Z,15Z)); PG(16:0/16:0); Phosphate; Pyrophosphate; Stearidonoyl-CoA; Water

References:
PMID 3027100, PMID 3755721, PMID 3015943, PMID 1721057, PMID 16682971, PMID 16141072